Lysine degradation in Haliscomenobacter hydrossis DSM 1100
Subsystem of KBase model GCF_000212735.1, a genome-scale metabolic model of Haliscomenobacter hydrossis DSM 1100. It holds 4 reactions and 6 genes.
The model file names no subsystems; reactions are grouped by the subsystem or pathway that their identifiers have in BiGG, VMH, KEGG or MetaCyc, so a group may be only a fragment of its pathway.

reaction | equation | compartment | EC | gene rule | PMID
rxn00511_c0: N6-(L-1,3-Dicarboxypropyl)-L-lysine:NADP+ oxidoreductase (L-lysine-forming) | H2O + NADP + Saccharopine <=> NADPH + 2-Oxoglutarate + L-Lysine + H+ | cytosol | 1.5.1.8 | HALHY_RS31275 | -
rxn02916_c0: 6-Amino-2-oxohexanoate cyclation | 2-Oxo-6-aminocaproate => H2O + H+ + delta1-Piperideine-2-carboxylate | cytosol | - | - | -
rxn00868_c0: Butanoyl-CoA:(acceptor) 2,3-oxidoreductase | NADH + H+ + Crotonyl-CoA => NAD + Butyryl-CoA | cytosol | 1.3.1.44, 1.3.8.1 | HALHY_RS02355 and HALHY_RS20040 and HALHY_RS02315 and HALHY_RS30225 and HALHY_RS00500 | -
rxn01662_c0: N6-(L-1,3-Dicarboxypropyl)-L-lysine:NAD+ oxidoreductase | H2O + NAD + Saccharopine <=> NADH + L-Glutamate + H+ + 2-Aminoadipate 6-semialdehyde | cytosol | 1.5.1.9 | HALHY_RS31275 | -